Citrate cycle (TCA cycle) in Saccharomyces cerevisiae S288C
Subsystem of The Consensus Genome-Scale Metabolic Model of Yeast (hongzhonglu/digital_cell_course), a genome-scale metabolic model of Saccharomyces cerevisiae S288C. It holds 17 reactions and 23 genes.

1. citrate to cis-aconitate(3-), cytoplasmic, EC 4.2.1.3
   citrate <=> cis-aconitate + H2O  (cytoplasm)
   Genes: ACO1
   Evidence: PMID 15975908
   KEGG R01325; MetaNetX MNXR95386

2. cis-aconitate(3-) to isocitrate, EC 4.2.1.3
   cis-aconitate + H2O <=> isocitrate  (cytoplasm)
   Genes: ACO1
   Evidence: PMID 15975908
   KEGG R01900; MetaNetX MNXR95387

3. fumarase, cytoplasmic, EC 4.2.1.2
   fumarate + H2O <=> (S)-malate  (cytoplasm)
   Genes: FUM1
   Evidence: PMID 11585823, 20231875
   KEGG R01082; MetaNetX MNXR99705

4. malate dehydrogenase, cytoplasmic, EC 1.1.1.37
   (S)-malate + NAD <=> H+ + NADH + oxaloacetate  (cytoplasm)
   Genes: MDH2
   Evidence: PMID 11914276
   KEGG R00342; MetaNetX MNXR101439

5. malate dehydrogenase, peroxisomal, EC 1.1.1.37
   (S)-malate + NAD <=> H+ + NADH + oxaloacetate  (peroxisome)
   Genes: MDH3
   Evidence: PMID 9175438
   KEGG R00342; MetaNetX MNXR101439

6. citrate synthase, peroxisomal, EC 2.3.3.16
   acetyl-CoA + H2O + oxaloacetate => citrate + coenzyme A + H+  (peroxisome)
   Genes: CIT2
   Evidence: PMID 10587442
   KEGG R00351; MetaNetX MNXR96920

7. cis-aconitate(3-) to isocitrate, EC 4.2.1.3
   cis-aconitate + H2O <=> isocitrate  (mitochondrion)
   Genes: ACO1
   Evidence: PMID 21623372
   KEGG R01900; MetaNetX MNXR95387

8. isocitrate dehydrogenase (NAD+), EC 1.1.1.41
   isocitrate + NAD => 2-oxoglutarate + carbon dioxide + NADH  (mitochondrion)
   Genes: IDH1 and IDH2
   Evidence: PMID 1644826
   KEGG R00709; MetaNetX MNXR100782

9. oxoglutarate dehydrogenase (lipoamide), EC 1.2.4.2, 1.8.1.4, 2.3.1.61
   2-oxoglutarate + H+ + lipoamide => carbon dioxide + S(8)-succinyldihydrolipoamide  (mitochondrion)
   Genes: (KGD2 and LPD1 and KGD1 and KGD4) or (KGD2 and LPD1 and KGD1)
   Evidence: PMID 10224250
   KEGG R01700; MetaNetX MNXR95657

10. oxoglutarate dehydrogenase (dihydrolipoamide S-succinyltransferase), EC 1.2.4.2, 1.8.1.4, 2.3.1.61
   coenzyme A + S(8)-succinyldihydrolipoamide => dihydrolipoamide + succinyl-CoA  (mitochondrion)
   Genes: (KGD2 and LPD1 and KGD1 and KGD4) or (KGD2 and LPD1 and KGD1)
   Evidence: PMID 2178788
   KEGG R02570; MetaNetX MNXR95656

11. succinate-CoA ligase (ADP-forming), EC 6.2.1.5
   ADP + phosphate + succinyl-CoA => ATP + coenzyme A + succinate  (mitochondrion)
   Genes: LSC2 and LSC1
   Evidence: PMID 9874242
   KEGG R00405; MetaNetX MNXR104635

12. succinate dehydrogenase (ubiquinone-6), EC 1.3.5.1
   succinate + ubiquinone-6 <=> fumarate + ubiquinol-6  (mitochondrion)
   Genes: (SDH4 and SDH9 and SDH3 and SDH2) or (SDH4 and SDH3 and SDH1 and SDH2) or (SHH4 and SDH9 and SDH3 and SDH2)
   Evidence: PMID 9929002
   MetaNetX MNXR104627

13. fumarase, EC 4.2.1.2
   fumarate + H2O <=> (S)-malate  (mitochondrion)
   Genes: FUM1
   Evidence: PMID 9627400
   KEGG R01082; MetaNetX MNXR99705

14. malate dehydrogenase, EC 1.1.1.37
   (S)-malate + NAD <=> H+ + NADH + oxaloacetate  (mitochondrion)
   Genes: MDH1
   Evidence: PMID 9175438
   KEGG R00342; MetaNetX MNXR101439

15. citrate synthase, EC 2.3.3.1
   acetyl-CoA + H2O + oxaloacetate => citrate + coenzyme A + H+  (mitochondrion)
   Genes: CIT1 or CIT3
   Evidence: PMID 9140965
   KEGG R00351; MetaNetX MNXR96920

16. citrate to cis-aconitate(3-), EC 4.2.1.3
   citrate <=> cis-aconitate + H2O  (mitochondrion)
   Genes: ACO1
   Evidence: PMID 21623372
   KEGG R01325; MetaNetX MNXR95386

17. isocitrate dehydrogenase, EC 1.1.1.42
   isocitrate + NADP(+) => 2-oxoglutarate + carbon dioxide + NADPH  (mitochondrion)
   Genes: IDP1
   Evidence: PMID 1989987, 8099357
   KEGG R00267; MetaNetX MNXR100781

Genes: ACO1, CIT1, CIT3, CIT2, FUM1, IDH1, IDH2, MDH1, MDH2, MDH3, KGD2, LPD1, KGD1, KGD4, SDH4, SDH9, SDH3, SDH2, SDH1, SHH4, LSC2, LSC1, IDP1